One subsystem of 997_or_mb1_mdr_rdr_dp_mb2_lib_bz_fix (JorgeAEP/JorgeEspejel_MasterThesis), a genome-scale metabolic model of an organism or community that the file does not name: 7 reactions and 8 genes.
The model file names no subsystems; reactions are grouped by the subsystem or pathway that their identifiers have in BiGG, VMH, KEGG or MetaCyc, so a group may be only a fragment of its pathway.

1. Adenosine 5'-phosphosulfate reductase;, EC 1.8.4.10
   Adenosine 5'-phosphosulfate + Reduced thioredoxin -> AMP + 2 H+ + Sulfite + Oxidized thioredoxin  (cytosol)
   Genes: (HOBPFJ_02315 and HOBPFJ_03124) or (HOBPFJ_02315 and HOBPFJ_03567) or (HOBPFJ_02315 and HOBPFJ_04242)

2. Adenosine 5  phosphosulfate reductase
   Adenosine 5'-phosphosulfate + Glutaredoxin (reduced) -> AMP + Glutaredoxin (oxidized) + 2 H+ + Sulfite  (cytosol)
   Genes: HOBPFJ_02315 or (HOBPFJ_02315 and HOBPFJ_04123)

3. FMNH2 dependent monooxygenase  pentanesulfonate
   Reduced FMN + O2 + Pentanesulfonate -> FMN + H+ + H2O + Sulfite + Pentanal  (cytosol)
   Genes: HOBPFJ_03532

4. FMNH2 dependent dimethylsulfone monooxygenase
   2 Reduced FMN + 2 O2 + Dimethyl sulfone -> Formaldehyde + 2 FMN + H+ + 2 H2O + Methanesulfonate  (cytosol)
   Genes: HOBPFJ_00740

5. FMNH2 dependent monooxygenase
   Reduced FMN + O2 + Taurine -> Aminoacetaldehyde + FMN + H+ + H2O + Sulfite  (cytosol)
   Genes: HOBPFJ_03532

6. Aminoacetaldehyde oxidation
   Aminoacetaldehyde + H2O + NAD+ <-> Glycine + 2 H+ + NADH  (cytosol)
   Genes: HOBPFJ_00409

7. PAPSSH, EC 3.6.2.2
   2 H+ + Adenosine 3',5'-bisphosphate + Sulfate <-> H2O + 3'-Phosphoadenylyl sulfate  (cytosol)

Subsystem: Sulfur metabolism